superpathway of unsaturated fatty acids biosynthesis (E. coli) in Cupriavidus necator H16
Subsystem of iCN1361 (SBRCNottingham/CnecatorGSM), a genome-scale metabolic model of Cupriavidus necator H16. It holds 8 reactions and 16 genes.
The model file names no subsystems; reactions are grouped by the subsystem or pathway that their identifiers have in BiGG, VMH, KEGG or MetaCyc, so a group may be only a fragment of its pathway.

- Cis_delta_3_decenoyl_ACPs + MALONYL_ACP + H+ => Acyl carrier protein + CO2 + b_Keto_cis_D5_dodecenoyl_ACPs in the cytosol. RXN0-2141, encoded by fabB [H16_B1667] or fabF [H16_A2565].
- NADPH + H+ + b_Keto_cis_D5_dodecenoyl_ACPs => NADP+ + b_Hydroxy_cis_D5_dodecenoyl_ACPs in the cytosol. RXN0-2142 (EC 1.1.1.100), encoded by h16_B0361 [H16_B0361] or h16_B0385 [H16_B0385] or h16_B1075 [H16_B1075] or h16_B1669 [H16_B1669] or h16_B1834 [H16_B1834] or h16_B1904 [H16_B1904] or h16_B2496 [H16_B2496] or h16_B2510 [H16_B2510] or h16_A0743 [H16_A0743] or h16_A1287 [H16_A1287] or fabG [H16_A2567].
- b_Hydroxy_cis_D5_dodecenoyl_ACPs <=> Trans_D3_cis_D5_dodecenoyl_ACPs + H2O in the cytosol. RXN0-2144 (EC 4.2.1.59), no gene assigned.
- NADH + H+ + Trans_D3_cis_D5_dodecenoyl_ACPs => Cis_Delta5_dodecenoyl_ACPs + NAD+ in the cytosol. RXN0-2145, encoded by G_PHG261 [PHG261] or fabI1 [H16_A2410] or fabI2 [H16_B1629].
- b_Hydroxy_cis_D5_tridecenoyl_ACPs <=> Trans_D3_cis_D5_tridecenoyl_ACPs + H2O in the cytosol. RXN0-2144_odd (EC 4.2.1.59), no gene assigned.
- NADH + H+ + Trans_D3_cis_D5_tridecenoyl_ACPs => Cis_Delta5_tridecenoyl_ACPs + NAD+ in the cytosol. RXN0-2145_odd, encoded by G_PHG261 [PHG261] or fabI1 [H16_A2410] or fabI2 [H16_B1629].
- Cis_delta_3_undecenoyl_ACPs + MALONYL_ACP + H+ => Acyl carrier protein + CO2 + b_Keto_cis_D5_tridecenoyl_ACPs in the cytosol. RXN0-2141_odd (EC 2.3.1.179), no gene assigned.
- NADPH + H+ + b_Keto_cis_D5_tridecenoyl_ACPs => NADP+ + b_Hydroxy_cis_D5_tridecenoyl_ACPs in the cytosol. RXN0-2142_odd (EC 1.1.1.100), encoded by h16_B0361 [H16_B0361] or h16_B0385 [H16_B0385] or h16_B1075 [H16_B1075] or h16_B1669 [H16_B1669] or h16_B1834 [H16_B1834] or h16_B1904 [H16_B1904] or h16_B2496 [H16_B2496] or h16_B2510 [H16_B2510] or h16_A0743 [H16_A0743] or h16_A1287 [H16_A1287] or fabG [H16_A2567].

Genes: fabB, fabF, h16_B0361, h16_B0385, h16_B1075, h16_B1669, h16_B1834, h16_B1904, h16_B2496, h16_B2510, h16_A0743, h16_A1287, fabG, G_PHG261, fabI1, fabI2